One subsystem of AGORA2 Escherichia coli P0304816 3, a genome-scale metabolic model of Escherichia coli P0304816 3, version 2.01: 3 reactions and 1 gene.

reaction | equation | compartment | EC | gene rule | PMID
a-galactosidase (melibiose) | H2O + Melibiose -> D-Galactose + D-glucose | cytosol | 3.2.1.22 | ECP03048163_RS22550 | -
a-galactosidase (stachyose) | H2O + Stachyose <-> D-Galactose + Raffinose | cytosol | 3.2.1.22 | ECP03048163_RS22550 | -
Raffinose galactohydrolase | H2O + Raffinose -> D-Galactose + Sucrose | cytosol | 3.2.1.22 | ECP03048163_RS22550 | -

Subsystem: Plant polysaccharide degradation